A KEGG organism pathway
Organism: Aeromonas hydrophila subsp. hydrophila AL09-71 (Prokaryotes > Bacteria > other Gammaproteobacteria > Aeromonas) (part 4 of 8)
Derived from the reference map by orthology, which does not show that the pathway is active here.

## Reaction sequence 50
1) D-Galactose <=> alpha-D-Galactose (R10619, EC 5.1.3.3). Catalysed by aldose 1-epimerase: V428_22590.
2) alpha-D-Galactose <=> alpha-D-Galactose 1-phosphate. ATP + alpha-D-Galactose <=> ADP + alpha-D-Galactose 1-phosphate (R01092, EC 2.7.1.6). Catalysed by galactokinase: V428_22585.
3) alpha-D-Galactose 1-phosphate + UDP-glucose <=> UDP-alpha-D-galactose + D-Glucose 1-phosphate. UDP-glucose + alpha-D-Galactose 1-phosphate <=> D-Glucose 1-phosphate + UDP-alpha-D-galactose (R00955, EC 2.7.7.12). Catalysed by UDPglucose--hexose-1-phosphate uridylyltransferase: V428_22580.
4) UDP-alpha-D-galactose <=> UDP-glucose. UDP-glucose <=> UDP-alpha-D-galactose (R00291, EC 5.1.3.2). Catalysed by UDP-glucose 4-epimerase: V428_06170, V428_22575.

## Reaction sequence 51
1) Nitrate <=> Nitrite. Nitrite + Acceptor + H2O <=> Nitrate + Reduced acceptor (R00798, EC 1.7.99.-). Catalysed by assimilatory nitrate reductase catalytic subunit: V428_18885; nitrate reductase (cytochrome): V428_09005; nitrate reductase (cytochrome), electron transfer subunit: V428_09020. Alternatively: 2 Ferrocytochrome + Nitrate <=> 2 Ferricytochrome + Nitrite + H2O (R03071, EC 1.9.6.1). Catalysed by nitrate reductase (cytochrome): V428_09005.
2) Nitrite <=> Ammonia. Ammonia + 3 NAD+ + 2 H2O <=> Nitrite + 3 NADH + 3 H+ (R00787, EC 1.7.1.15). Catalysed by nitrite reductase (NADH) large subunit: V428_18855, V428_22650; nitrite reductase (NADH) small subunit: V428_18850, nirD (V428_22660). Alternatively: Ammonia + 2 H2O + 6 Ferricytochrome c <=> Nitrite + 6 Ferrocytochrome c + 6 H+ (R05712, EC 1.7.2.2). Catalysed by nitrite reductase (cytochrome c-552): nrfA (V428_10935).

## Reaction sequence 52
1) 3-Methyl-2-oxobutanoic acid + Acetyl-CoA <=> alpha-Isopropylmalate. alpha-Isopropylmalate + CoA <=> Acetyl-CoA + 3-Methyl-2-oxobutanoic acid + H2O (R01213, EC 2.3.3.13). Catalysed by 2-isopropylmalate synthase: V428_04690, V428_14960.
2) alpha-Isopropylmalate => (2R,3S)-3-Isopropylmalate. alpha-Isopropylmalate <=> 2-Isopropylmaleate + H2O (R03968, EC 4.2.1.33). Catalysed by 3-isopropylmalate/(R)-2-methylmalate dehydratase large subunit: V428_04680; 3-isopropylmalate/(R)-2-methylmalate dehydratase small subunit: leuD (V428_04675). Then: (2R,3S)-3-Isopropylmalate <=> 2-Isopropylmaleate + H2O (R04001, EC 4.2.1.33). Catalysed by 3-isopropylmalate/(R)-2-methylmalate dehydratase large subunit: V428_04680; 3-isopropylmalate/(R)-2-methylmalate dehydratase small subunit: leuD.
3) (2R,3S)-3-Isopropylmalate <=> 4-Methyl-2-oxopentanoate. (2R,3S)-3-Isopropylmalate + NAD+ <=> (2S)-2-Isopropyl-3-oxosuccinate + NADH + H+ (R04426, EC 1.1.1.85). Catalysed by 3-isopropylmalate dehydrogenase: V428_04685. Then: 4-Methyl-2-oxopentanoate + CO2 <=> (2S)-2-Isopropyl-3-oxosuccinate (R01652). Non-enzymatic.

## Reaction sequence 53 (genes listed for only part of it)
1) Acetyl-CoA <=> Malonyl-CoA. ATP + Acetyl-CoA + HCO3- <=> ADP + Orthophosphate + Malonyl-CoA (R00742, EC 6.4.1.2). Catalysed by acetyl-CoA carboxylase, biotin carboxylase subunit: V428_18555; acetyl-CoA carboxylase carboxyl transferase subunit alpha: V428_06555; acetyl-CoA carboxylase carboxyl transferase subunit beta: V428_14695; acetyl-CoA carboxylase biotin carboxyl carrier protein: V428_18550.
2) Malonyl-CoA <=> Malonyl-[acyl-carrier protein]. Malonyl-CoA + Acyl-carrier protein <=> CoA + Malonyl-[acyl-carrier protein] (R01626, EC 2.3.1.39). Catalysed by [acyl-carrier-protein] S-malonyltransferase: V428_12035.
3) From the substrate of step 1: Acetyl-CoA <=> Acetyl-[acyl-carrier protein]. Reaction R01624. No gene is listed for this step.
4) Acetyl-[acyl-carrier protein] + Malonyl-[acyl-carrier protein] <=> Acetoacetyl-[acp]. Reaction R04355 (V428_10670, V428_18740, V428_12020, V428_18725), as in step 1 of reaction sequence 1.
  Alternative to steps 3-4: Acetyl-CoA + Malonyl-[acyl-carrier protein] <=> Acetoacetyl-[acp]. Acetyl-CoA + Malonyl-[acyl-carrier protein] <=> Acetoacetyl-[acp] + CoA + CO2 (R10707, EC 2.3.1.180). Catalysed by 3-oxoacyl-[acyl-carrier-protein] synthase III: V428_05725, V428_12040.

## Reaction sequence 54
1) Pyruvate + Thiamin diphosphate => 2-(alpha-Hydroxyethyl)thiamine diphosphate. Pyruvate + Thiamin diphosphate <=> 2-(alpha-Hydroxyethyl)thiamine diphosphate + CO2 (R00014, EC 1.2.4.1, 2.2.1.6). Catalysed by pyruvate dehydrogenase E1 component: aceE (V428_21345); acetolactate synthase I/II/III large subunit: V428_04715, V428_06225, V428_22895; acetolactate synthase I/III small subunit: ilvH; acetolactate synthase II small subunit: V428_22890.
2) 2-(alpha-Hydroxyethyl)thiamine diphosphate + Enzyme N6-(lipoyl)lysine <=> [Dihydrolipoyllysine-residue acetyltransferase] S-acetyldihydrolipoyllysine + Thiamin diphosphate (R03270, EC 1.2.4.1). Catalysed by pyruvate dehydrogenase E1 component: aceE.
3) [Dihydrolipoyllysine-residue acetyltransferase] S-acetyldihydrolipoyllysine => Acetyl-CoA + Enzyme N6-(dihydrolipoyl)lysine. Acetyl-CoA + Enzyme N6-(dihydrolipoyl)lysine <=> CoA + [Dihydrolipoyllysine-residue acetyltransferase] S-acetyldihydrolipoyllysine (R02569, EC 2.3.1.12). Catalysed by pyruvate dehydrogenase E2 component (dihydrolipoyllysine-residue acetyltransferase): aceF (V428_21340).
  Alternative to steps 1-3: Pyruvate <=> Acetyl-CoA. Pyruvate + CoA + NAD+ <=> Acetyl-CoA + CO2 + NADH + H+ (R00209, EC 1.2.1.104). Catalysed by pyruvate dehydrogenase E1 component: aceE; dihydrolipoyl dehydrogenase: V428_21335; pyruvate dehydrogenase E2 component (dihydrolipoyllysine-residue acetyltransferase): aceF. Alternatively: 2 Reduced ferredoxin + Acetyl-CoA + CO2 + 2 H+ <=> 2 Oxidized ferredoxin + Pyruvate + CoA (R01196, EC 1.2.7.1). Catalysed by pyruvate-ferredoxin/flavodoxin oxidoreductase: V428_08545, V428_17675. Alternatively: Pyruvate + CoA + Oxidized flavodoxin <=> Acetyl-CoA + CO2 + Reduced flavodoxin (R10866, EC 1.2.8.1). Catalysed by pyruvate-ferredoxin/flavodoxin oxidoreductase: V428_08545, V428_17675.
4) Enzyme N6-(dihydrolipoyl)lysine <=> Enzyme N6-(lipoyl)lysine. Reaction R07618 (V428_21335), as in step 6 of reaction sequence 4.

## Reaction sequence 55 (genes listed for only part of it)
1) D-Glucose 1-phosphate <=> UDP-glucose. Reaction R00289 (V428_19275), as in step 3 of reaction sequence 48.
2) UDP-glucose <=> Amylose. Reaction R00292. No gene is listed for this step.
3) From the substrate of step 1: D-Glucose 1-phosphate <=> ADP-glucose. ATP + D-Glucose 1-phosphate <=> Diphosphate + ADP-glucose (R00948, EC 2.7.7.27). Catalysed by glucose-1-phosphate adenylyltransferase: glgC (V428_13630), glgC (V428_15045), glgC (V428_21035).
4) ADP-glucose <=> Amylose. ADP-glucose + Amylose <=> ADP + Amylose (R02421, EC 2.4.1.21). Catalysed by starch synthase: V428_21040.
5) Amylose <=> Starch (R02110, EC 2.4.1.18). Catalysed by 1,4-alpha-glucan branching enzyme: V428_19870.

## Reaction sequence 56
1) Octanoyl-[acp] <=> [Lipoyl-carrier protein E2]-N6-octanoyl-L-lysine. Octanoyl-[acp] + Lipoyl-carrier protein E2 <=> [Lipoyl-carrier protein E2]-N6-octanoyl-L-lysine + Acyl-carrier protein (R12427, EC 2.3.1.181). Catalysed by lipoyl(octanoyl) transferase: V428_18105.
2) [Lipoyl-carrier protein E2]-N6-octanoyl-L-lysine <=> Enzyme N6-(dihydrolipoyl)lysine. [Lipoyl-carrier protein E2]-N6-octanoyl-L-lysine + [Fe-S] cluster scaffold protein carrying a [4Fe-4S]2+ cluster + 2 S-Adenosyl-L-methionine + 2 Reduced [2Fe-2S] ferredoxin + 8 H+ <=> Enzyme N6-(dihydrolipoyl)lysine + [Fe-S] cluster scaffold protein + 2 Hydrogen sulfide + 4 Fe2+ + 2 L-Methionine + 2 5'-Deoxyadenosine + 2 Oxidized [2Fe-2S] ferredoxin (R12423, EC 2.8.1.8). Catalysed by lipoyl synthase: V428_18115.
3) From the substrate of step 1: Octanoyl-[acp] <=> [Glycine cleavage system H]-N6-octanoyl-L-lysine. Octanoyl-[acp] + Glycine cleavage system H <=> [Glycine cleavage system H]-N6-octanoyl-L-lysine + Acyl-carrier protein (R12428, EC 2.3.1.181). Catalysed by lipoyl(octanoyl) transferase: V428_18105.
4) [Glycine cleavage system H]-N6-octanoyl-L-lysine <=> Dihydrolipoylprotein. [Glycine cleavage system H]-N6-octanoyl-L-lysine + [Fe-S] cluster scaffold protein carrying a [4Fe-4S]2+ cluster + 2 S-Adenosyl-L-methionine + 2 Reduced [2Fe-2S] ferredoxin + 8 H+ <=> Dihydrolipoylprotein + [Fe-S] cluster scaffold protein + 2 Hydrogen sulfide + 4 Fe2+ + 2 L-Methionine + 2 5'-Deoxyadenosine + 2 Oxidized [2Fe-2S] ferredoxin (R12424, EC 2.8.1.8). Catalysed by lipoyl synthase: V428_18115.

## Reaction sequence 57
1) GMP <=> Guanosine. GMP + H2O <=> Guanosine + Orthophosphate (R01227, EC 3.1.3.5, 3.1.3.-). Catalysed by 5'-nucleotidase: V428_10650, V428_17580; 5'-nucleotidase: V428_14565; 5'/3'-nucleotidase: V428_04395; 5'-nucleotidase / UDP-sugar diphosphatase: V428_05600; GMP/IMP 5'-nucleotidase: V428_03130.
2) Guanosine <=> Guanine. Guanosine + Orthophosphate <=> Guanine + alpha-D-Ribose 1-phosphate (R02147, EC 2.4.2.1). Catalysed by purine-nucleoside phosphorylase: V428_05350; purine-nucleoside phosphorylase: deoD; purine-nucleoside/S-methyl-5'-thioadenosine phosphorylase / adenosine deaminase: V428_22410; purine/pyrimidine-nucleoside phosphorylase: V428_12730.
3) Guanine <=> Xanthine. Guanine + H2O <=> Xanthine + Ammonia (R01676, EC 3.5.4.3). Catalysed by guanine deaminase: V428_09220, V428_12520.
4) Xanthine <=> Urate. Reaction R02103 (V428_12510, V428_12505, V428_12500), as in step 7 of reaction sequence 31.

## Reaction sequence 58
1) 1,6-Anhydro-N-acetyl-beta-muramate <=> N-Acetylmuramic acid 6-phosphate. ATP + 1,6-Anhydro-N-acetyl-beta-muramate + H2O <=> ADP + N-Acetylmuramic acid 6-phosphate (R12755, EC 2.7.1.170). Catalysed by anhydro-N-acetylmuramic acid kinase: V428_17385.
2) N-Acetylmuramic acid 6-phosphate <=> N-Acetylmuramate. N-Acetylmuramic acid 6-phosphate + H2O <=> N-Acetylmuramate + Orthophosphate (R11785, EC 3.1.3.105). Catalysed by N-acetyl-D-muramate 6-phosphate phosphatase: V428_11620.
3) N-Acetylmuramate <=> N-Acetylmuramic acid alpha-1-phosphate. N-Acetylmuramate + ATP <=> N-Acetylmuramic acid alpha-1-phosphate + ADP (R11024, EC 2.7.1.221). Catalysed by N-acetylmuramate 1-kinase: V428_05005.
4) N-Acetylmuramic acid alpha-1-phosphate <=> UDP-N-acetylmuramate. N-Acetylmuramic acid alpha-1-phosphate + UTP <=> UDP-N-acetylmuramate + Diphosphate (R11025, EC 2.7.7.99). Catalysed by N-acetyl-alpha-D-muramate 1-phosphate uridylyltransferase: V428_05010.

## Reaction sequence 59
1) 3-Phospho-D-glycerate <=> 3-Phosphonooxypyruvate. 3-Phospho-D-glycerate + NAD+ <=> 3-Phosphonooxypyruvate + NADH + H+ (R01513, EC 1.1.1.95). Catalysed by D-3-phosphoglycerate dehydrogenase / 2-oxoglutarate reductase: V428_15000, V428_18590.
2) 3-Phosphonooxypyruvate <=> O-Phospho-L-serine. O-Phospho-L-serine + 2-Oxoglutarate <=> 3-Phosphonooxypyruvate + L-Glutamate (R04173, EC 2.6.1.52). Catalysed by phosphoserine aminotransferase: V428_13510.
3) O-Phospho-L-serine <=> L-Serine. O-Phospho-L-serine + H2O <=> L-Serine + Orthophosphate (R00582, EC 3.1.3.3). Catalysed by phosphoserine phosphatase: V428_20185.

## Reaction sequence 60
1) Chorismate <=> Prephenate (R01715, EC 5.4.99.5). Catalysed by chorismate mutase / prephenate dehydratase: pheA (V428_06060); chorismate mutase / prephenate dehydrogenase: tyrA (V428_09355).
2) Prephenate <=> Phenylpyruvate. Prephenate <=> Phenylpyruvate + H2O + CO2 (R01373, EC 4.2.1.51). Catalysed by chorismate mutase / prephenate dehydratase: pheA.
3) Phenylpyruvate <=> L-Phenylalanine. L-Phenylalanine + 2-Oxoglutarate <=> Phenylpyruvate + L-Glutamate (R00694, EC 2.6.1.1, 2.6.1.57, 2.6.1.9). Catalysed by aspartate aminotransferase: V428_15530; histidinol-phosphate aminotransferase: V428_12430; aromatic-amino-acid transaminase: V428_03355.

## Reaction sequence 61
1) L-Glutamate <=> L-Glutamyl 5-phosphate. ATP + L-Glutamate <=> ADP + L-Glutamyl 5-phosphate (R00239, EC 2.7.2.11). Catalysed by glutamate 5-kinase: V428_18915.
2) L-Glutamyl 5-phosphate <=> L-Glutamate 5-semialdehyde. L-Glutamate 5-semialdehyde + Orthophosphate + NADP+ <=> L-Glutamyl 5-phosphate + NADPH + H+ (R03313, EC 1.2.1.41). Catalysed by glutamate-5-semialdehyde dehydrogenase: V428_18910.
3) L-Glutamate 5-semialdehyde <=> (S)-1-Pyrroline-5-carboxylate. L-Glutamate 5-semialdehyde <=> (S)-1-Pyrroline-5-carboxylate + H2O (R03314). Non-enzymatic.
4) (S)-1-Pyrroline-5-carboxylate <=> L-Proline. L-Proline + NADP+ <=> (S)-1-Pyrroline-5-carboxylate + NADPH + H+ (R01251, EC 1.5.1.2). Catalysed by pyrroline-5-carboxylate reductase: V428_20080.

## Reaction sequence 62
1) Phosphatidate <=> CDP-diacylglycerol. CTP + Phosphatidate <=> Diphosphate + CDP-diacylglycerol (R01799, EC 2.7.7.41). Catalysed by phosphatidate cytidylyltransferase: V428_06495.
2) CDP-diacylglycerol <=> Phosphatidylserine. CDP-diacylglycerol + L-Serine <=> CMP + Phosphatidylserine (R01800, EC 2.7.8.8). Catalysed by CDP-diacylglycerol---serine O-phosphatidyltransferase: pssA (V428_01515).
3) Phosphatidylserine <=> Phosphatidylethanolamine. Phosphatidylserine <=> Phosphatidylethanolamine + CO2 (R02055, EC 4.1.1.65). Catalysed by phosphatidylserine decarboxylase: V428_19100, V428_22480.

## Reaction sequence 63
1) Carbamoyl phosphate + L-Ornithine <=> L-Citrulline. Carbamoyl phosphate + L-Ornithine <=> Orthophosphate + L-Citrulline (R01398, EC 2.1.3.3). Catalysed by ornithine carbamoyltransferase: V428_03200, V428_22515.
2) L-Citrulline + L-Aspartate <=> N-(L-Arginino)succinate. ATP + L-Citrulline + L-Aspartate <=> AMP + Diphosphate + N-(L-Arginino)succinate (R01954, EC 6.3.4.5). Catalysed by argininosuccinate synthase: V428_03205.
3) N-(L-Arginino)succinate <=> L-Arginine + Fumarate. N-(L-Arginino)succinate <=> Fumarate + L-Arginine (R01086, EC 4.3.2.1). Catalysed by argininosuccinate lyase: V428_03210.

## Reaction sequence 64
1) L-Serine <=> O-Acetyl-L-serine. L-Serine + Acetyl-CoA <=> O-Acetyl-L-serine + CoA (R00586, EC 2.3.1.30). Catalysed by serine O-acetyltransferase: cysE (V428_01055).
2) O-Acetyl-L-serine + Hydrogen sulfide <=> L-Cysteine. O-Acetyl-L-serine + Hydrogen sulfide <=> L-Cysteine + Acetate (R00897, EC 2.5.1.47). Catalysed by cysteine synthase: V428_16940.

## Reaction sequence 65
1) L-Glutamate <=> gamma-L-Glutamyl-L-cysteine. ATP + L-Glutamate + L-Cysteine <=> ADP + Orthophosphate + gamma-L-Glutamyl-L-cysteine (R00894, EC 6.3.2.2). Catalysed by glutamate---cysteine ligase: V428_03845.
2) gamma-L-Glutamyl-L-cysteine <=> Glutathione. ATP + gamma-L-Glutamyl-L-cysteine + Glycine <=> ADP + Orthophosphate + Glutathione (R00497, EC 6.3.2.3). Catalysed by glutathione synthase: V428_17450.

## Reaction sequence 66
1) Acetyl-CoA <=> Acetyl phosphate. Acetyl-CoA + Orthophosphate <=> CoA + Acetyl phosphate (R00230, EC 2.3.1.8). Catalysed by phosphate acetyltransferase: V428_04725; putative phosphotransacetylase: V428_07435.
2) Acetyl phosphate <=> Acetate. ATP + Acetate <=> ADP + Acetyl phosphate (R00315, EC 2.7.2.1). Catalysed by acetate kinase: V428_04730, V428_19720.

## Reaction sequence 67
1) Starch <=> D-Glucose 1-phosphate. Starch + Orthophosphate <=> Amylose + D-Glucose 1-phosphate (R02111, EC 2.4.1.1). Catalysed by glycogen phosphorylase: V428_11110; 4-alpha-glucanotransferase: V428_19875; pullulanase: V428_03375.
2) D-Glucose 1-phosphate <=> D-Glucose 6-phosphate (R08639, EC 5.4.2.2). Catalysed by phosphoglucomutase: V428_08760.

## Reaction sequence 68
1) L-Proline <=> (S)-1-Pyrroline-5-carboxylate. L-Proline + Quinone <=> (S)-1-Pyrroline-5-carboxylate + Hydroquinone (R01253, EC 1.5.5.2). Catalysed by RHH-type transcriptional regulator, proline utilization regulon repressor / proline dehydrogenase / delta 1-pyrroline-5-carboxylate dehydrogenase: V428_04145.
2) (S)-1-Pyrroline-5-carboxylate <=> L-Glutamate 5-semialdehyde. L-Glutamate 5-semialdehyde <=> (S)-1-Pyrroline-5-carboxylate + H2O (R03314). Non-enzymatic.
3) L-Glutamate 5-semialdehyde <=> L-Glutamate. L-Glutamate 5-semialdehyde + NADP+ + H2O <=> L-Glutamate + NADPH + H+ (R13148, EC 1.2.1.88). Catalysed by RHH-type transcriptional regulator, proline utilization regulon repressor / proline dehydrogenase / delta 1-pyrroline-5-carboxylate dehydrogenase: V428_04145.

## Reaction sequence 69
1) GDP-mannose <=> GDP-4-dehydro-6-deoxy-D-mannose. GDP-mannose <=> GDP-4-dehydro-6-deoxy-D-mannose + H2O (R00888, EC 4.2.1.47). Catalysed by GDPmannose 4,6-dehydratase: V428_16060.
2) GDP-4-dehydro-6-deoxy-D-mannose <=> GDP-L-fucose. GDP-L-fucose + NADP+ <=> GDP-4-dehydro-6-deoxy-D-mannose + NADPH + H+ (R05692, EC 1.1.1.271). Catalysed by GDP-L-fucose synthase: V428_16055.

## Reaction sequence 70 (genes listed for only part of it)
1) CO2 + D-Ribulose 1,5-bisphosphate <=> 3-Phospho-D-glycerate. Reaction R00024. No gene is listed for this step.
2) 3-Phospho-D-glycerate <=> 3-Phospho-D-glyceroyl phosphate. Reaction R01512 (V428_04170), as in step 7 of reaction sequence 7.
3) 3-Phospho-D-glyceroyl phosphate <=> D-Glyceraldehyde 3-phosphate. Reaction R01061 (V428_18625, V428_19880), as in step 6 of reaction sequence 7.
4) D-Glyceraldehyde 3-phosphate <=> Glycerone phosphate. Reaction R01015 (V428_11370, V428_18350), as in step 5 of reaction sequence 7.
5) D-Glyceraldehyde 3-phosphate + Glycerone phosphate <=> D-Fructose 1,6-bisphosphate. Reaction R01068 (V428_04175), as in step 4 of reaction sequence 7.
6) D-Fructose 1,6-bisphosphate <=> D-Fructose 6-phosphate. Reaction R00762 (V428_02535, V428_13325), as in step 8 of reaction sequence 19.
7) D-Fructose 6-phosphate + D-Glyceraldehyde 3-phosphate <=> D-Erythrose 4-phosphate + D-Xylulose 5-phosphate. Reaction R01067 (V428_17425), as in step 1 of reaction sequence 38.
8) D-Erythrose 4-phosphate + Glycerone phosphate <=> Sedoheptulose 1,7-bisphosphate. Sedoheptulose 1,7-bisphosphate <=> Glycerone phosphate + D-Erythrose 4-phosphate (R01829, EC 4.1.2.13). Catalysed by fructose-bisphosphate aldolase, class II: V428_04175.
9) From the product of step 7: D-Erythrose 4-phosphate + D-Fructose 6-phosphate <=> Sedoheptulose 7-phosphate + D-Glyceraldehyde 3-phosphate. Reaction R08575 (V428_17500), as in step 2 of reaction sequence 38.
10) From the product of step 8: Sedoheptulose 1,7-bisphosphate <=> Sedoheptulose 7-phosphate. Reaction R01845. No gene is listed for this step.
11) Sedoheptulose 7-phosphate + D-Glyceraldehyde 3-phosphate <=> D-Ribose 5-phosphate + D-Xylulose 5-phosphate. Reaction R01641 (V428_17425), as in step 3 of reaction sequence 38.
12) D-Ribose 5-phosphate <=> D-Ribulose 5-phosphate. Reaction R01056 (V428_14990), as in step 5 of reaction sequence 38.
13) From the product of step 11: D-Xylulose 5-phosphate <=> D-Ribulose 5-phosphate. Reaction R01529 (V428_17730), as in step 4 of reaction sequence 38.
14) D-Ribulose 5-phosphate <=> D-Ribulose 1,5-bisphosphate. ATP + D-Ribulose 5-phosphate <=> ADP + D-Ribulose 1,5-bisphosphate (R01523, EC 2.7.1.19). Catalysed by phosphoribulokinase: V428_05485.

## Reaction sequence 71 (genes listed for only part of it)
1) Acetyl-CoA <=> Pyruvate. Reaction R01196 (V428_08545, V428_17675), as in the alternative to steps 1-3 of reaction sequence 54. Alternatively: Reaction R10866 (V428_08545, V428_17675), as in the alternative to steps 1-3 of reaction sequence 54.
2) Pyruvate <=> Phosphoenolpyruvate. ATP + Pyruvate + H2O <=> AMP + Phosphoenolpyruvate + Orthophosphate (R00199, EC 2.7.9.2). Catalysed by pyruvate, water dikinase: V428_14780.
3) Phosphoenolpyruvate <=> Oxaloacetate. Orthophosphate + Oxaloacetate <=> H2O + Phosphoenolpyruvate + CO2 (R00345, EC 4.1.1.31). Catalysed by phosphoenolpyruvate carboxylase: V428_03180.
4) Oxaloacetate <=> (S)-Malate. Reaction R00342 (V428_03535), as in step 10 of reaction sequence 4.
5) (S)-Malate <=> Fumarate. Reaction R01082 (V428_11090, V428_18275), as in step 9 of reaction sequence 4.
6) Fumarate <=> Succinate. Reaction R02164 (sdhA, sdhB, sdhD, V428_17845, V428_17850, V428_17855, V428_17860), as in step 8 of reaction sequence 4.
7) Succinate <=> Succinyl-CoA. Reaction R00405 (V428_10725, sucC), as in step 7 of reaction sequence 4.
8) Succinyl-CoA <=> 2-Oxoglutarate. Reaction R01197. No gene is listed for this step.
9) 2-Oxoglutarate <=> Isocitrate. Reaction R00267 (V428_07990), as in step 3 of reaction sequence 4.
10) Isocitrate <=> cis-Aconitate. Reaction R01900 (V428_21305), as in step 2 of reaction sequence 4.
11) cis-Aconitate <=> Citrate. Reaction R01325 (V428_21305), as in step 2 of reaction sequence 4.
12) Citrate <=> (3S)-Citryl-CoA. Reaction R01322. No gene is listed for this step.
13) (3S)-Citryl-CoA <=> Oxaloacetate + Acetyl-CoA. Reaction R00354. No gene is listed for this step.

## Reaction sequence 72 (genes listed for only part of it)
1) beta-D-Glucose 6-phosphate <=> D-Glucono-1,5-lactone 6-phosphate. Reaction R02736 or R10907. No gene is listed for this step.
2) D-Glucono-1,5-lactone 6-phosphate <=> 6-Phospho-D-gluconate. D-Glucono-1,5-lactone 6-phosphate + H2O <=> 6-Phospho-D-gluconate (R02035, EC 3.1.1.31). Catalysed by 6-phosphogluconolactonase: V428_17045.
3) 6-Phospho-D-gluconate <=> D-Ribulose 5-phosphate. Reaction R01528 or R10221. No gene is listed for this step.
4) D-Ribulose 5-phosphate <=> D-Xylulose 5-phosphate. Reaction R01529 (V428_17730), as in step 4 of reaction sequence 38.
5) From the product of step 3: D-Ribulose 5-phosphate <=> D-Ribose 5-phosphate. Reaction R01056 (V428_14990), as in step 5 of reaction sequence 38.
6) D-Ribose 5-phosphate + D-Xylulose 5-phosphate <=> Sedoheptulose 7-phosphate + D-Glyceraldehyde 3-phosphate. Reaction R01641 (V428_17425), as in step 3 of reaction sequence 38.
7) Sedoheptulose 7-phosphate + D-Glyceraldehyde 3-phosphate <=> D-Erythrose 4-phosphate + D-Fructose 6-phosphate. Reaction R08575 (V428_17500), as in step 2 of reaction sequence 38.
8) D-Erythrose 4-phosphate + D-Xylulose 5-phosphate <=> D-Fructose 6-phosphate + D-Glyceraldehyde 3-phosphate. Reaction R01067 (V428_17425), as in step 1 of reaction sequence 38.
9) D-Fructose 6-phosphate <=> alpha-D-Glucose 6-phosphate. Reaction R13199 (pgi, V428_11555), as in step 2 of reaction sequence 7.
10) alpha-D-Glucose 6-phosphate <=> beta-D-Glucose 6-phosphate (R02739, EC 5.1.3.15, 5.3.1.9). Catalysed by glucose-6-phosphate 1-epimerase: V428_19885; glucose-6-phosphate isomerase: pgi; glucose-6-phosphate isomerase, archaeal: V428_11555.

## Reaction sequence 73 (genes listed for only part of it)
1) D-Glyceraldehyde 3-phosphate + Pyruvate <=> 1-Deoxy-D-xylulose 5-phosphate. Pyruvate + D-Glyceraldehyde 3-phosphate <=> 1-Deoxy-D-xylulose 5-phosphate + CO2 (R05636, EC 2.2.1.7). Catalysed by 1-deoxy-D-xylulose-5-phosphate synthase: V428_18410.
2) 1-Deoxy-D-xylulose 5-phosphate <=> 2-C-Methyl-D-erythritol 4-phosphate. 2-C-Methyl-D-erythritol 4-phosphate + NADP+ <=> 1-Deoxy-D-xylulose 5-phosphate + NADPH + H+ (R05688, EC 1.1.1.267). Catalysed by 1-deoxy-D-xylulose-5-phosphate reductoisomerase: V428_06500.
3) 2-C-Methyl-D-erythritol 4-phosphate <=> 4-(Cytidine 5'-diphospho)-2-C-methyl-D-erythritol. 2-C-Methyl-D-erythritol 4-phosphate + CTP <=> 4-(Cytidine 5'-diphospho)-2-C-methyl-D-erythritol + Diphosphate (R05633, EC 2.7.7.60). Catalysed by 2-C-methyl-D-erythritol 4-phosphate cytidylyltransferase: V428_04380.
4) 4-(Cytidine 5'-diphospho)-2-C-methyl-D-erythritol <=> 2-Phospho-4-(cytidine 5'-diphospho)-2-C-methyl-D-erythritol. 4-(Cytidine 5'-diphospho)-2-C-methyl-D-erythritol + ATP <=> 2-Phospho-4-(cytidine 5'-diphospho)-2-C-methyl-D-erythritol + ADP (R05634, EC 2.7.1.148). Catalysed by 4-diphosphocytidyl-2-C-methyl-D-erythritol kinase: V428_17565.
5) 2-Phospho-4-(cytidine 5'-diphospho)-2-C-methyl-D-erythritol <=> 2-C-Methyl-D-erythritol 2,4-cyclodiphosphate. 2-Phospho-4-(cytidine 5'-diphospho)-2-C-methyl-D-erythritol <=> 2-C-Methyl-D-erythritol 2,4-cyclodiphosphate + CMP (R05637, EC 4.6.1.12). Catalysed by 2-C-methyl-D-erythritol 2,4-cyclodiphosphate synthase: ispF (V428_04385).
6) 2-C-Methyl-D-erythritol 2,4-cyclodiphosphate <=> 1-Hydroxy-2-methyl-2-butenyl 4-diphosphate. 2-C-Methyl-D-erythritol 2,4-cyclodiphosphate + 2 Reduced ferredoxin <=> 1-Hydroxy-2-methyl-2-butenyl 4-diphosphate + H2O + 2 Oxidized ferredoxin (R08689, EC 1.17.7.1). Catalysed by (E)-4-hydroxy-3-methylbut-2-enyl-diphosphate synthase: V428_09960. Alternatively: 1-Hydroxy-2-methyl-2-butenyl 4-diphosphate + H2O + Oxidized flavodoxin <=> 2-C-Methyl-D-erythritol 2,4-cyclodiphosphate + Reduced flavodoxin (R10859, EC 1.17.7.3). Catalysed by (E)-4-hydroxy-3-methylbut-2-enyl-diphosphate synthase: V428_09960.
7) 1-Hydroxy-2-methyl-2-butenyl 4-diphosphate <=> Isopentenyl diphosphate. 1-Hydroxy-2-methyl-2-butenyl 4-diphosphate + 2 Reduced ferredoxin + 2 H+ <=> Isopentenyl diphosphate + 2 Oxidized ferredoxin + H2O (R05884, EC 1.17.7.4). Catalysed by 4-hydroxy-3-methylbut-2-en-1-yl diphosphate reductase: ispH (V428_03670).
8) Isopentenyl diphosphate <=> Dimethylallyl diphosphate. Reaction R01123. No gene is listed for this step.

## Reaction sequence 74 (genes listed for only part of it)
1) Malonyl-[acyl-carrier protein] <=> Malonyl-[acp] methyl ester. S-Adenosyl-L-methionine + Malonyl-[acyl-carrier protein] <=> S-Adenosyl-L-homocysteine + Malonyl-[acp] methyl ester (R09543, EC 2.1.1.197). Catalysed by malonyl-CoA O-methyltransferase: V428_08515.
2) Malonyl-[acp] methyl ester <=> 3-Ketoglutaryl-[acp] methyl ester. Malonyl-[acp] methyl ester + Malonyl-[acyl-carrier protein] <=> 3-Ketoglutaryl-[acp] methyl ester + CO2 + Acyl-carrier protein (R10115, EC 2.3.1.179, 2.3.1.41). Catalysed by 3-oxoacyl-[acyl-carrier-protein] synthase I: V428_10670, V428_18740; 3-oxoacyl-[acyl-carrier-protein] synthase II: V428_12020, V428_18725.
3) 3-Ketoglutaryl-[acp] methyl ester <=> 3-Hydroxyglutaryl-[acp] methyl ester. 3-Ketoglutaryl-[acp] methyl ester + NADPH + H+ <=> 3-Hydroxyglutaryl-[acp] methyl ester + NADP+ (R10116, EC 1.1.1.100). Catalysed by 3-oxoacyl-[acyl-carrier protein] reductase: fabG.
4) 3-Hydroxyglutaryl-[acp] methyl ester <=> Enoylglutaryl-[acp] methyl ester. 3-Hydroxyglutaryl-[acp] methyl ester <=> Enoylglutaryl-[acp] methyl ester + H2O (R10117, EC 4.2.1.59). Catalysed by 3-hydroxyacyl-[acyl-carrier-protein] dehydratase: V428_06530.
5) Enoylglutaryl-[acp] methyl ester <=> Glutaryl-[acp] methyl ester. Reaction R10118. No gene is listed for this step.
6) Glutaryl-[acp] methyl ester <=> 3-Ketopimeloyl-[acp] methyl ester. Glutaryl-[acp] methyl ester + Malonyl-[acyl-carrier protein] <=> 3-Ketopimeloyl-[acp] methyl ester + CO2 + Acyl-carrier protein (R10119, EC 2.3.1.179, 2.3.1.41). Catalysed by 3-oxoacyl-[acyl-carrier-protein] synthase I: V428_10670, V428_18740; 3-oxoacyl-[acyl-carrier-protein] synthase II: V428_12020, V428_18725.
7) 3-Ketopimeloyl-[acp] methyl ester <=> 3-Hydroxypimeloyl-[acp] methyl ester. 3-Ketopimeloyl-[acp] methyl ester + NADPH + H+ <=> 3-Hydroxypimeloyl-[acp] methyl ester + NADP+ (R10120, EC 1.1.1.100). Catalysed by 3-oxoacyl-[acyl-carrier protein] reductase: fabG.
8) 3-Hydroxypimeloyl-[acp] methyl ester <=> Enoylpimeloyl-[acp] methyl ester. 3-Hydroxypimeloyl-[acp] methyl ester <=> Enoylpimeloyl-[acp] methyl ester + H2O (R10121, EC 4.2.1.59). Catalysed by 3-hydroxyacyl-[acyl-carrier-protein] dehydratase: V428_06530.
9) Enoylpimeloyl-[acp] methyl ester <=> Pimeloyl-[acyl-carrier protein] methyl ester. Reaction R10122. No gene is listed for this step.
10) Pimeloyl-[acyl-carrier protein] methyl ester <=> Pimeloyl-[acyl-carrier protein]. Pimeloyl-[acyl-carrier protein] methyl ester + H2O <=> Pimeloyl-[acyl-carrier protein] + Methanol (R09725, EC 3.1.1.85). Catalysed by pimeloyl-[acyl-carrier protein] methyl ester esterase: V428_01585.

## Reaction sequence 75 (genes listed for only part of it)
1) L-Lysine <=> 5-Aminopentanamide. Reaction R00449. No gene is listed for this step.
2) 5-Aminopentanamide <=> 5-Aminopentanoate. Reaction R02273. No gene is listed for this step.
3) 5-Aminopentanoate <=> 5-Oxopentanoate. 5-Aminopentanoate + 2-Oxoglutarate <=> 5-Oxopentanoate + L-Glutamate (R02274, EC 2.6.1.48). Catalysed by 4-aminobutyrate aminotransferase / (S)-3-amino-2-methylpropionate transaminase / 5-aminovalerate transaminase: V428_16725.
4) 5-Oxopentanoate <=> Glutarate. 5-Oxopentanoate + NAD+ + H2O <=> Glutarate + NADH + H+ (R02401, EC 1.2.1.20). Catalysed by succinate-semialdehyde dehydrogenase / glutarate-semialdehyde dehydrogenase: gabD.
5) Glutarate + 2-Oxoglutarate <=> (S)-2-Hydroxyglutarate + Succinate. Reaction R12216. No gene is listed for this step.
6) (S)-2-Hydroxyglutarate <=> 2-Oxoglutarate. Reaction R12217. No gene is listed for this step.
7) From the product of step 4: Glutarate <=> Glutaryl-CoA. Glutarate + Succinyl-CoA <=> Glutaryl-CoA + Succinate (R13035, EC 2.8.3.-). Catalysed by glutaryl-CoA transferase: V428_06840.
8) Glutaryl-CoA <=> Crotonoyl-CoA. Glutaryl-CoA + Electron-transferring flavoprotein <=> Crotonoyl-CoA + Reduced electron-transferring flavoprotein + CO2 (R02488, EC 1.3.8.6). Catalysed by glutaryl-CoA dehydrogenase: V428_06835.
9) Crotonoyl-CoA <=> (S)-3-Hydroxybutanoyl-CoA. Reaction R03026 (fadJ, fadB), as in step 26 of reaction sequence 2.
10) (S)-3-Hydroxybutanoyl-CoA <=> Acetoacetyl-CoA. Reaction R01975 (fadJ, fadB), as in step 27 of reaction sequence 2.
11) Acetoacetyl-CoA <=> Acetyl-CoA. Reaction R00238 (V428_12715, fadA, V428_12655), as in step 28 of reaction sequence 2.

## Reaction sequence 76 (genes listed for only part of it)
1) GTP <=> Formamidopyrimidine nucleoside triphosphate. Reaction R00428 (folE), as in step 1 of reaction sequence 3.
2) Formamidopyrimidine nucleoside triphosphate <=> 2,5-Diaminopyrimidine nucleoside triphosphate. Reaction R05046 (folE), as in step 2 of reaction sequence 3.
3) 2,5-Diaminopyrimidine nucleoside triphosphate <=> 2,5-Diamino-6-(5'-triphosphoryl-3',4'-trihydroxy-2'-oxopentyl)-amino-4-oxopyrimidine. Reaction R05048 (folE), as in step 3 of reaction sequence 3.
4) 2,5-Diamino-6-(5'-triphosphoryl-3',4'-trihydroxy-2'-oxopentyl)-amino-4-oxopyrimidine <=> 7,8-Dihydroneopterin 3'-triphosphate. Reaction R04639 (folE), as in step 4 of reaction sequence 3.
5) 7,8-Dihydroneopterin 3'-triphosphate <=> 6-Carboxy-5,6,7,8-tetrahydropterin. Reaction R09959. No gene is listed for this step.
6) 6-Carboxy-5,6,7,8-tetrahydropterin <=> 7-Carboxy-7-carbaguanine. 6-Carboxy-5,6,7,8-tetrahydropterin <=> 7-Carboxy-7-carbaguanine + Ammonia (R10002, EC 4.3.99.3). Catalysed by 7-carboxy-7-deazaguanine synthase: V428_05975, V428_10245.
7) 7-Carboxy-7-carbaguanine <=> 7-Cyano-7-carbaguanine. 2 ATP + Ammonia + 7-Carboxy-7-carbaguanine <=> 2 AMP + 2 Diphosphate + 7-Cyano-7-carbaguanine (R09978, EC 6.3.4.20). Catalysed by 7-cyano-7-deazaguanine synthase: V428_05970, V428_10240.
8) 7-Cyano-7-carbaguanine <=> 7-Aminomethyl-7-carbaguanine. 7-Aminomethyl-7-carbaguanine + 2 NADP+ <=> 7-Cyano-7-carbaguanine + 2 NADPH + 2 H+ (R07605, EC 1.7.1.13). Catalysed by 7-cyano-7-deazaguanine reductase: queF (V428_06385).

## Reaction sequence 77 (genes listed for only part of it)
1) Glycine <=> L-Serine. Reaction R00945 (glyA), as in step 1 of reaction sequence 45.
2) L-Serine <=> Hydroxypyruvate. Reaction R00588. No gene is listed for this step.
3) Hydroxypyruvate <=> D-Glycerate. D-Glycerate + NAD+ <=> Hydroxypyruvate + NADH + H+ (R01388, EC 1.1.1.29). Catalysed by glycerate dehydrogenase: V428_17955.
4) D-Glycerate <=> 2-Phospho-D-glycerate. D-Glycerate + ATP <=> 2-Phospho-D-glycerate + ADP (R08572, EC 2.7.1.165). Catalysed by glycerate 2-kinase: V428_03450.
5) 2-Phospho-D-glycerate <=> Phosphoenolpyruvate. Reaction R00658 (eno), as in step 9 of reaction sequence 7.
6) Phosphoenolpyruvate <=> Oxaloacetate. Reaction R00345 (V428_03180), as in step 3 of reaction sequence 71.
7) Oxaloacetate <=> (S)-Malate. Reaction R00342 (V428_03535), as in step 10 of reaction sequence 4.
8) (S)-Malate <=> L-Malyl-CoA. Reaction R01256. No gene is listed for this step.
9) L-Malyl-CoA <=> Glyoxylate. Reaction R00473. No gene is listed for this step.
10) Glyoxylate <=> Glycine. Reaction R00588. No gene is listed for this step.

## Reaction sequence 78
1) L-Valine <=> 3-Methyl-2-oxobutanoic acid. Reaction R01214 (V428_22885), as in step 5 of reaction sequence 6.
2) 3-Methyl-2-oxobutanoic acid <=> 2-Dehydropantoate. 5,10-Methylenetetrahydrofolate + 3-Methyl-2-oxobutanoic acid + H2O <=> Tetrahydrofolate + 2-Dehydropantoate (R01226, EC 2.1.2.11). Catalysed by 3-methyl-2-oxobutanoate hydroxymethyltransferase: panB (V428_19470).
3) 2-Dehydropantoate <=> (R)-Pantoate. (R)-Pantoate + NADP+ <=> 2-Dehydropantoate + NADPH + H+ (R02472, EC 1.1.1.169). Catalysed by 2-dehydropantoate 2-reductase: V428_06235.
4) New starting compound: L-Aspartate <=> beta-Alanine. L-Aspartate <=> beta-Alanine + CO2 (R00489, EC 4.1.1.15). Catalysed by glutamate decarboxylase: V428_19250.

Name of this pathway: Metabolic pathways - Aeromonas hydrophila subsp. hydrophila AL09-71
KEGG pathway ahr01100
